EMBL GEMs Nitrospira cf moscoviensis SBR1015: Alternate Carbon Metabolism
Organism: Nitrospira cf moscoviensis SBR1015
46 reactions and 31 genes.
The model file names no subsystems; reactions are grouped by the subsystem or pathway that their identifiers have in BiGG, VMH, KEGG or MetaCyc, so a group may be only a fragment of its pathway.

reaction | equation | compartment | EC | gene rule | PMID
Arabinose-5-phosphate isomerase | D-Ribulose 5-phosphate <=> D-Arabinose 5-phosphate | cytosol | 5.3.1.13 | WP_087474694.1 | -
N-acetylmuramate 6-phosphate hydrolase | N-acetylmuramate 6-phosphate + H2O => N-Acetyl-D-glucosamine 6-phosphate + D-Lactate | cytosol | 4.2.1.126 | - | -
N-acetylmannosamine 6-phosphate epimerase | N-Acetyl-D-mannosamine 6-phosphate <=> N-Acetyl-D-glucosamine 6-phosphate | cytosol | 5.1.3.9 | - | -
Alcohol dehydrogenase (methanol) | Methanol + NAD+ <=> Formaldehyde + H+ + NADH | cytosol | 1.1.1.244 | - | -
Alcohol dehydrogenase (glycerol) | D-Glyceraldehyde + H+ + NADH <=> Glycerol + NAD+ | cytosol | 1.1.1.72 | - | -
Aldehyde dehydrogenase (butanal, NAD) | Butanal + H2O + NAD+ => Butyrate (n-C4:0) + 2 H+ + NADH | cytosol | - | WP_087475001.1 | -
Butyraldehyde:ferredoxin oxidoreductase | Butanal + H2O + Ferredoxin (oxidized form 4:2) <=> Butyrate (n-C4:0) + 3 H+ + Ferredoxin (reduced form 4:2) | cytosol | - | - | -
Pyruvate synthase | 2-Oxobutanoate + CoA + Ferredoxin (oxidized form 4:2) <=> CO2 + H+ + Propanoyl-CoA + Ferredoxin (reduced form 4:2) | cytosol | - | - | -
4-methyl-2-oxopentaoate dehydrogenase (ferredoxin) | 4-Methyl-2-oxopentanoate + CoA + Ferredoxin (oxidized form 4:2) <=> CO2 + H+ + Isovaleryl-CoA + Ferredoxin (reduced form 4:2) | cytosol | - | - | -
3-methyl-2-oxobutanoate dehydrogenase (ferredoxin) | 3-Methyl-2-oxobutanoate + CoA + Ferredoxin (oxidized form 4:2) <=> CO2 + H+ + Isobutyryl-CoA + Ferredoxin (reduced form 4:2) | cytosol | - | - | -
Phosphate acetyltransferase | Phosphate + Propanoyl-CoA => CoA + Propanoyl phosphate | cytosol | 2.3.1.8 | - | -
Propionate kinase | ADP + Propanoyl phosphate <=> ATP + Propionate (n-C3:0) | cytosol | 2.7.2.15 | WP_087476045.1 | -
N-acetyl-D-mannosamine kinase | N-Acetyl-D-mannosamine + ATP => N-Acetyl-D-mannosamine 6-phosphate + ADP + H+ | cytosol | 2.7.1.60 | - | -
L-fucose isomerase | D Arabinose <=> D-Ribulose | cytosol | 5.3.1.3 | WP_087474261.1 | -
Arginine deiminase | L-Arginine + H2O => L-Citrulline + Ammonium | cytosol | 3.5.3.6 | WP_087474178.1 | -
3,5-cyclic-nucleotide phosphodiesterase | H2O + Cyclic diguanosine monophosphate => H+ + 5-Phosphoguanylyl(3->5)guanosine | cytosol | - | WP_087473218.1 or WP_087473522.1 or WP_087474112.1 or WP_087474518.1 or WP_087474582.1 or WP_087474786.1 or WP_087475938.1 or WP_087476083.1 | -
Glycerol-3-phosphate dehydrogenase (NADP) | Glycerol 3-phosphate + NADP+ <=> Dihydroxyacetone phosphate + H+ + NADPH | cytosol | 1.1.1.94 | WP_087474184.1 | -
Hydroxypyruvate reductase (NADH) | H+ + Hydroxypyruvate + NADH => (R)-Glycerate + NAD+ | cytosol | 1.1.1.81 | WP_087473764.1 or WP_087475030.1 or WP_087476239.1 | -
Tartronate semialdehyde reductase | 2-Hydroxy-3-oxopropanoate + H+ + NADH <=> (R)-Glycerate + NAD+ | cytosol | 1.1.1.60 | WP_087474608.1 | -
Hydroxypyruvate reductase (NADPH) | H+ + Hydroxypyruvate + NADPH => (R)-Glycerate + NADP+ | cytosol | 1.1.1.81 | WP_087476239.1 | -
Ketoinositol reductase | Myo-Inositol + NADP+ <=> H+ + NADPH + 2-Inosose | cytosol | - | WP_087475955.1 | -
Lactaldehyde dehydrogenase | H2O + L-Lactaldehyde + NAD+ => 2 H+ + L-Lactate + NADH | cytosol | 1.2.1.22 | WP_087475001.1 | -
Lacaldehyde reductase (S-propane-1,2-diol forming) | H+ + L-Lactaldehyde + NADH <=> (S)-Propane-1,2-diol + NAD+ | cytosol | 1.1.1.77 | - | -
Phenylacetate-CoA ligase | ATP + CoA + Phenylacetic acid => AMP + Phenylacetyl-CoA + Diphosphate | cytosol | 6.2.1.30 | WP_087473779.1 | -
Phosphomannomutase | D-Mannose 1-phosphate <=> D-Mannose 6-phosphate | cytosol | 5.4.2.8 | WP_087473696.1 | -
Phosphopentomutase | Alpha-D-Ribose 1-phosphate <=> Alpha-D-Ribose 5-phosphate | cytosol | 5.4.2, 5.4.2.2, 5.4.2.7 | WP_087474504.1 | -
Phosphopentomutase 2 (deoxyribose) | 2-Deoxy-D-ribose 1-phosphate <=> 2-Deoxy-D-ribose 5-phosphate | cytosol | 5.4.2.7 | WP_087474504.1 | -
Deoxyribose-phosphate aldolase | 2-Deoxy-D-ribose 5-phosphate => Acetaldehyde + Glyceraldehyde 3-phosphate | cytosol | 4.1.2.4 | WP_087474505.1 | -
Aldehyde dehydrogenase (acetaldehyde, NAD) | Acetaldehyde + H2O + NAD+ => Acetate + 2 H+ + NADH | cytosol | 1.2.1.5 | WP_087475001.1 or WP_087476577.1 | -
Ribokinase | ATP + D-Ribose => ADP + H+ + Alpha-D-Ribose 5-phosphate | cytosol | 2.7.1.15 | - | -
UDPglucose 4-epimerase | UDPglucose <=> UDPgalactose | cytosol | 5.1.3.2 | WP_087473528.1 or WP_087474768.1 or WP_087475195.1 | -
UDPglucose--hexose-1-phosphate uridylyltransferase | Alpha-D-Galactose 1-phosphate + UDPglucose <=> D-Glucose 1-phosphate + UDPgalactose | cytosol | 2.7.7.12 | WP_087475690.1 | -
Maltodextrin phosphorylase (maltopentaose) | Maltopentaose + Phosphate <=> D-Glucose 1-phosphate + Maltotetraose | cytosol | 2.4.1.1 | - | -
Maltodextrin phosphorylase (maltohexaose) | Maltohexaose + Phosphate <=> D-Glucose 1-phosphate + Maltopentaose | cytosol | 2.4.1.1 | - | -
Maltodextrin phosphorylase (maltoheptaose) | Maltoheptaose + Phosphate <=> D-Glucose 1-phosphate + Maltohexaose | cytosol | 2.4.1.1 | - | -
Phosphoglucomutase | D-Glucose 1-phosphate <=> D-Glucose 6-phosphate | cytosol | 5.4.2.5 | WP_087476385.1 | -
Alpha,alpha-trehalose-phosphate synthase (UDP-forming) | D-Glucose 6-phosphate + UDPglucose => H+ + Alpha,alpha'-Trehalose 6-phosphate + UDP | cytosol | 2.4.1.15 | WP_087474035.1 | -
Trehalose-6-phosphate hydrolase | H2O + Alpha,alpha'-Trehalose 6-phosphate => D-Glucose 6-phosphate + D-Glucose | cytosol | 3.2.1.93 | - | -
Xylose isomerase | D-Glucose <=> D-Fructose | cytosol | 5.3.1.5 | - | -
Trehalose-phosphatase | H2O + Alpha,alpha'-Trehalose 6-phosphate => Phosphate + Trehalose | cytosol | 3.1.3.12 | - | -
Maltose trehalose isomerase | Trehalose <=> Maltose | cytosol | 5.4.99.16 | - | -
Amylomaltase (maltotriose) | Maltose + Maltotriose => D-Glucose + Maltotetraose | cytosol | 2.4.1.25 | WP_087474750.1 | -
Amylomaltase (maltotetraose) | Maltose + Maltotetraose => D-Glucose + Maltopentaose | cytosol | 2.4.1.25 | WP_087474750.1 | -
Amylomaltase (maltopentaose) | Maltose + Maltopentaose => D-Glucose + Maltohexaose | cytosol | 2.4.1.25 | WP_087474750.1 | -
Amylomaltase (maltohexaose) | Maltose + Maltohexaose => D-Glucose + Maltoheptaose | cytosol | 2.4.1.25 | WP_087474750.1 | -
Maltodextrin glucosidase (maltotetraose) | H2O + Maltotetraose => D-Glucose + Maltotriose | cytosol | - | - | -

Genes: WP_087474694.1, WP_087475001.1, WP_087476577.1, WP_087474750.1, WP_087474261.1, WP_087474178.1, WP_087473218.1, WP_087473522.1, WP_087474112.1, WP_087474518.1, WP_087474582.1, WP_087474786.1, WP_087475938.1, WP_087476083.1, WP_087474505.1, WP_087474184.1, WP_087473764.1, WP_087475030.1, WP_087476239.1, WP_087475955.1, WP_087473779.1, WP_087476385.1, WP_087473696.1, WP_087476045.1, WP_087474504.1, WP_087474035.1, WP_087474608.1, WP_087473528.1, WP_087474768.1, WP_087475195.1, WP_087475690.1